iSB1139_COBRA (jccvila/Estrelaetal2021_FunctionalAttractors): Ubiquinone Biosynthesis
Organism: an organism or community that the file does not name
12 reactions and 10 genes.

- 2-nonaprenyl-3-methyl-6-methoxy-1,4-benzoquinol + O2 <-> 3-demethylubiquinone-9 + H2O in the cytoplasm. 5-demethoxyubiquinol hydroxylase, encoded by 1_PFLU5554.
- 3-demethylubiquinone-9 + S-adenosyl-L-methionine -> S-adenosyl-L-homocysteine + ubiquinone-9 in the cytoplasm. 3-demethylubiquinone-9 3-methyltransferase__UbiE; ubiquinone/menaquinone biosynthesis methyltransferase (EC 2.1.1.64), encoded by (1_PFLU1639) or (1_PFLU0389).
- 2-octaprenyl-6-hydroxyphenol + S-adenosyl-L-methionine <-> 2-octaprenyl-6-methoxyphenol + S-adenosyl-L-homocysteine in the cytoplasm. 2-octaprenyl-6-hydroxyphenol methylase, encoded by 1_PFLU1639.
- 2-octaprenyl-6-methoxyphenol + O2 -> 2-octaprenyl-6-methoxy-1,4-benzoquinone + H2O in the cytoplasm. UbiH; ubiquinone biosynthesis-related protein (EC 1.14.3.-), encoded by 1_PFLU5879.
- 2-octaprenyl-6-methoxy-1,4-benzoquinone + S-adenosyl-L-methionine -> 2-octaprenyl-3-methyl-6-methoxy-1,4-benzoquinone + S-adenosyl-L-homocysteine in the cytoplasm. 2-octaprenyl-6-methoxy-1,4-benzoquinone methylase, encoded by 1_PFLU0389.
- 2-octaprenyl-3-methyl-6-methoxy-1,4-benzoquinone + O2 -> 3-demethylubiquinone-8 + H2O in the cytoplasm. 2-octaprenyl-3-methyl-6-methoxy-1,4-benzoquinone hydroxylase, encoded by 1_PFLU5877.
- 3-demethylubiquinone-8 + S-adenosyl-L-methionine -> S-adenosyl-L-homocysteine + ubiquinone-8 in the cytoplasm. S-adenosylmethionine:2-demethylmenaquinone methyltransferase__UbiE; ubiquinone/menaquinone biosynthesis methyltransferase__3-demethylubiquinone-9 3-methyltransferase, encoded by (1_PFLU4617) or (1_PFLU0389) or (1_PFLU1639).
- chorismate <-> p-hydroxybenzoate + pyruvate in the cytoplasm. UbiC; ubiquinone biosynthesis chorismate-pyruvate lyase (EC 4.-.-.-), encoded by 1_PFLU6035.
- all-trans-nonaprenyl diphosphate + p-hydroxybenzoate -> diphosphate + nonaprenyl-4-hydroxybenzoate in the cytoplasm. 4-hydroxybenzoate polyprenyl diphosphate transferase (EC 2.5.1.39), encoded by 1_PFLU6036.
- octaprenyl diphosphate + p-hydroxybenzoate -> 3-octaprenyl-4-hydroxybenzoate + diphosphate in the cytoplasm. 4-hydroxybenzoate octaprenyltransferase (EC 2.5.1.-), encoded by 1_PFLU6036.
- 3-octaprenyl-4-hydroxybenzoate -> 2-octaprenylphenol + CO2 in the cytoplasm. 3-octaprenyl-4-hydroxybenzoate carboxy-lyase (EC 4.1.1.-), encoded by 1_PFLU5898.
- 2 2-octaprenylphenol + O2 -> 2 2-octaprenyl-6-hydroxyphenol in the cytoplasm. UbiB; ubiquinone biosynthesis-related protein, encoded by 1_PFLU0387.